Pathway: Microbial metabolism in diverse environments - Altererythrobacter sp. B11 (part 2 of 2)
KEGG pathway alb01120
Organism: Altererythrobacter sp. B11 (Prokaryotes > Bacteria > Alphaproteobacteria > Altererythrobacter)
The steps and any description are KEGG's general ones. This genome's genes are matched to them by orthology.

## Further reactions
  L-Glutamate <=> L-Glutamyl-tRNA(Glu). tRNA(Glu) + L-Glutamate + ATP <=> L-Glutamyl-tRNA(Glu) + Diphosphate + AMP (R05578, EC 6.1.1.17). Catalysed by glutamyl-tRNA synthetase: AEB_P0914, AEB_P2162.
  (S)-4-Amino-5-oxopentanoate <=> 5-Aminolevulinate. 5-Aminolevulinate <=> (S)-4-Amino-5-oxopentanoate (R02272, EC 5.4.3.8). Catalysed by glutamate-1-semialdehyde 2,1-aminomutase: AEB_P3315.
  5-Aminolevulinate <=> Porphobilinogen. 2 5-Aminolevulinate <=> Porphobilinogen + 2 H2O (R00036, EC 4.2.1.24). Catalysed by porphobilinogen synthase: AEB_P0564.
  Porphobilinogen <=> Hydroxymethylbilane. 4 Porphobilinogen + H2O <=> Hydroxymethylbilane + 4 Ammonia (R00084, EC 2.5.1.61). Catalysed by hydroxymethylbilane synthase: AEB_P1365.
  Hydroxymethylbilane <=> Uroporphyrinogen III. Hydroxymethylbilane <=> Uroporphyrinogen III + H2O (R03165, EC 4.2.1.75). Catalysed by uroporphyrinogen-III synthase: AEB_P1366.
  Uroporphyrinogen III <=> Precorrin 2. 2 S-Adenosyl-L-methionine + Uroporphyrinogen III <=> 2 S-Adenosyl-L-homocysteine + Precorrin 2 (R03194, EC 2.1.1.107). Catalysed by uroporphyrin-III C-methyltransferase / precorrin-2 dehydrogenase / sirohydrochlorin ferrochelatase: AEB_P1391; uroporphyrin-III C-methyltransferase: AEB_P3231.
  Precorrin 2 <=> Sirohydrochlorin. Precorrin 2 + NAD+ <=> Sirohydrochlorin + NADH + H+ (R03947, EC 1.3.1.76). Catalysed by uroporphyrin-III C-methyltransferase / precorrin-2 dehydrogenase / sirohydrochlorin ferrochelatase: AEB_P1391.
  3-Phospho-D-glycerate <=> 3-Phosphonooxypyruvate. 3-Phospho-D-glycerate + NAD+ <=> 3-Phosphonooxypyruvate + NADH + H+ (R01513, EC 1.1.1.95). Catalysed by D-3-phosphoglycerate dehydrogenase / 2-oxoglutarate reductase: AEB_P1381.
  D-Ribose 5-phosphate <=> 5-Phospho-alpha-D-ribose 1-diphosphate. ATP + D-Ribose 5-phosphate <=> AMP + 5-Phospho-alpha-D-ribose 1-diphosphate (R01049, EC 2.7.6.1). Catalysed by ribose-phosphate pyrophosphokinase: AEB_P0697, AEB_P2648.
  L-Serine <=> O-Acetyl-L-serine. L-Serine + Acetyl-CoA <=> O-Acetyl-L-serine + CoA (R00586, EC 2.3.1.30). Catalysed by serine O-acetyltransferase: AEB_P0094, AEB_P1713.
  Hydrogen sulfide + O-Acetyl-L-serine <=> Acetate + L-Cysteine. O-Acetyl-L-serine + Hydrogen sulfide <=> L-Cysteine + Acetate (R00897, EC 2.5.1.47). Catalysed by cysteine synthase: AEB_P2217, AEB_P3263.
  L-Serine <=> 5,10-Methylenetetrahydromethanopterin. L-Serine + 5,6,7,8-Tetrahydromethanopterin <=> 5,10-Methylenetetrahydromethanopterin + Glycine + H2O (R09099, EC 2.1.2.1). Catalysed by glycine hydroxymethyltransferase: AEB_P1878.
  2-Phospho-D-glycerate <=> 3-Phospho-D-glycerate (R01518, EC 5.4.2.11). Catalysed by 2,3-bisphosphoglycerate-dependent phosphoglycerate mutase: AEB_P0501.
  alpha-D-Glucose 6-phosphate <=> beta-D-Fructose 6-phosphate (R02740, EC 5.3.1.9). Catalysed by glucose-6-phosphate isomerase: AEB_P1981.
  Toluate <=> cis-1,2-Dihydroxy-4-methylcyclohexa-3,5-diene-1-carboxylate. Toluate + Oxygen + NADPH + H+ <=> cis-1,2-Dihydroxy-4-methylcyclohexa-3,5-diene-1-carboxylate + NADP+ (R05291, EC 1.14.12.-). Catalysed by benzoate/toluate 1,2-dioxygenase subunit alpha: AEB_P2437; benzoate/toluate 1,2-dioxygenase subunit beta: AEB_P2436; benzoate/toluate 1,2-dioxygenase reductase component: AEB_P2435.
  cis-1,2-Dihydroxy-4-methylcyclohexa-3,5-diene-1-carboxylate <=> 4-Methylcatechol. cis-1,2-Dihydroxy-4-methylcyclohexa-3,5-diene-1-carboxylate + NADP+ <=> 4-Methylcatechol + CO2 + NADPH + H+ (R05293, EC 1.3.1.67). Catalysed by dihydroxycyclohexadiene carboxylate dehydrogenase: AEB_P2434.
  3,4-Dihydroxybenzoate <=> 4-Carboxy-2-hydroxymuconate semialdehyde. 3,4-Dihydroxybenzoate + Oxygen <=> 4-Carboxy-2-hydroxymuconate semialdehyde (R01632, EC 1.13.11.8). Catalysed by protocatechuate 4,5-dioxygenase, alpha chain: AEB_P0243, AEB_P1350, AEB_P2997; protocatechuate 4,5-dioxygenase, beta chain: AEB_P0242, AEB_P1349, AEB_P2996.
  Formate <=> CO2. Formate + NAD+ <=> H+ + CO2 + NADH (R00519, EC 1.17.1.9). Catalysed by formate dehydrogenase major subunit: AEB_P0958; formate dehydrogenase iron-sulfur subunit: AEB_P0960; formate dehydrogenase subunit delta: AEB_P0957; formate dehydrogenase subunit gamma: AEB_P0961.
  4-Hydroxybenzoate <=> 3,4-Dihydroxybenzoate. 4-Hydroxybenzoate + Oxygen + NADPH + H+ <=> 3,4-Dihydroxybenzoate + NADP+ + H2O (R01298, EC 1.14.13.2). Catalysed by p-hydroxybenzoate 3-monooxygenase: AEB_P3225.
  Benzoate <=> (1R,6S)-1,6-Dihydroxycyclohexa-2,4-diene-1-carboxylate. Benzoate + NADPH + H+ + Oxygen <=> (1R,6S)-1,6-Dihydroxycyclohexa-2,4-diene-1-carboxylate + NADP+ (R05622, EC 1.14.12.10). Catalysed by benzoate/toluate 1,2-dioxygenase subunit alpha: AEB_P2437; benzoate/toluate 1,2-dioxygenase subunit beta: AEB_P2436; benzoate/toluate 1,2-dioxygenase reductase component: AEB_P2435.
  Methylamine <=> Formaldehyde. Methylamine + H2O + 2 Amicyanin <=> Formaldehyde + Ammonia + 2 Reduced amicyanin + 2 H+ (R00606, EC 1.4.9.1). Catalysed by quinohemoprotein amine dehydrogenase: AEB_P3055.
  S-(Hydroxymethyl)glutathione <=> S-Formylglutathione. S-(Hydroxymethyl)glutathione + NAD+ <=> S-Formylglutathione + NADH + H+ (R06983, EC 1.1.1.284). Catalysed by S-(hydroxymethyl)glutathione dehydrogenase / alcohol dehydrogenase: AEB_P0965.
  S-Formylglutathione <=> Formate. S-Formylglutathione + H2O <=> Formate + Glutathione (R00527, EC 3.1.2.12). Catalysed by S-formylglutathione hydrolase: AEB_P0962.
  3-Hydroxybenzaldehyde <=> 3-Hydroxybenzoate. 3-Hydroxybenzaldehyde + NAD+ + H2O <=> 3-Hydroxybenzoate + NADH + H+ (R07667, EC 1.2.1.28). Catalysed by benzaldehyde dehydrogenase (NAD): AEB_P0219.
  4-Cresol <=> 4-Hydroxybenzaldehyde. 4-Cresol + 4 Oxidized azurin + H2O <=> 4-Hydroxybenzaldehyde + 4 Reduced azurin + 4 H+ (R02675, EC 1.17.9.1). Catalysed by 4-cresol dehydrogenase (hydroxylating) flavoprotein subunit: AEB_P1065, AEB_P3396.
  4-Hydroxybenzaldehyde <=> 4-Hydroxybenzoate. 4-Hydroxybenzaldehyde + NAD+ + H2O <=> 4-Hydroxybenzoate + NADH + H+ (R01293, EC 1.2.1.28). Catalysed by benzaldehyde dehydrogenase (NAD): AEB_P0219.
  L-Aspartate 4-semialdehyde <=> (2S,4S)-4-Hydroxy-2,3,4,5-tetrahydrodipicolinate. L-Aspartate 4-semialdehyde + Pyruvate <=> (2S,4S)-4-Hydroxy-2,3,4,5-tetrahydrodipicolinate + H2O (R10147, EC 4.3.3.7). Catalysed by 4-hydroxy-tetrahydrodipicolinate synthase: AEB_P1737.
  Ectoine <=> 5-Hydroxyectoine. Ectoine + 2-Oxoglutarate + Oxygen <=> 5-Hydroxyectoine + Succinate + CO2 (R08050, EC 1.14.11.55). Catalysed by ectoine hydroxylase: AEB_P3387.
  2-Hydroxy-5-carboxymethylmuconate semialdehyde <=> 5-Carboxymethyl-2-hydroxymuconate. 2-Hydroxy-5-carboxymethylmuconate semialdehyde + NADP+ + H2O <=> 5-Carboxymethyl-2-hydroxymuconate + NADPH + H+ (R04419, EC 1.1.1.312). Catalysed by 2-hydroxy-4-carboxymuconate semialdehyde hemiacetal dehydrogenase: AEB_P0241.
  3-Hydroxypimeloyl-CoA <=> 3-Oxopimeloyl-CoA. 3-Hydroxypimeloyl-CoA + NAD+ <=> 3-Oxopimeloyl-CoA + NADH + H+ (R05305, EC 1.1.1.35). Catalysed by 3-hydroxyacyl-CoA dehydrogenase: AEB_P2411.
  Xanthine <=> Urate. Xanthine + NAD+ + H2O <=> Urate + NADH + H+ (R02103, EC 1.17.1.4). Catalysed by xanthine dehydrogenase YagR molybdenum-binding subunit: AEB_P1719, AEB_P3040; xanthine dehydrogenase YagS FAD-binding subunit: AEB_P1720, AEB_P3041; xanthine dehydrogenase small subunit: AEB_P2962; xanthine dehydrogenase large subunit: AEB_P2963; xanthine dehydrogenase YagT iron-sulfur-binding subunit: AEB_P1721, AEB_P3042.
  5-Hydroxyisourate <=> 5-Hydroxy-2-oxo-4-ureido-2,5-dihydro-1H-imidazole-5-carboxylate. 5-Hydroxyisourate + H2O <=> 5-Hydroxy-2-oxo-4-ureido-2,5-dihydro-1H-imidazole-5-carboxylate (R06601, EC 3.5.2.17). Catalysed by 5-hydroxyisourate hydrolase: AEB_P2960.
  (S)-Allantoin <=> Allantoate. (S)-Allantoin + H2O <=> Allantoate (R02425, EC 3.5.2.5). Catalysed by allantoinase: AEB_P2957.
  Ammonia <=> L-Glutamine. ATP + L-Glutamate + Ammonia <=> ADP + Orthophosphate + L-Glutamine (R00253, EC 6.3.1.2). Catalysed by glutamine synthetase: AEB_P3276.
  Allantoate <=> (S)-Ureidoglycine. Allantoate + H2O <=> (S)-Ureidoglycine + Ammonia + CO2 (R02423, EC 3.5.3.9). Catalysed by allantoate deiminase: AEB_P2955.
  Acrylic acid <=> Acrylamide. Acrylic acid + Ammonia <=> Acrylamide + H2O (R05551, EC 3.5.1.4). Catalysed by amidase: AEB_P0155.
  3'-Phosphoadenylyl sulfate <=> Adenylyl sulfate. 3'-Phosphoadenylyl sulfate + H2O <=> Adenylyl sulfate + Orthophosphate (R00508, EC 3.1.3.7). Catalysed by 3'(2'), 5'-bisphosphate nucleotidase: AEB_P0101.
  O-Succinyl-L-homoserine + Hydrogen sulfide <=> L-Homocysteine + Succinate (R01288, EC 2.5.1.-). Catalysed by O-succinylhomoserine sulfhydrylase: AEB_P1518.
  Hydrogen sulfide <=> Polysulfide. n Hydrogen sulfide + n Quinone <=> Polysulfide + n Hydroquinone (R10152, EC 1.8.5.4). Catalysed by sulfide:quinone oxidoreductase: AEB_P0116, AEB_P0446, AEB_P2618.
  S-Sulfanylglutathione <=> Sulfite. S-Sulfanylglutathione + Oxygen + H2O <=> Glutathione + Sulfite (R08678, EC 1.13.11.18). Catalysed by sulfur dioxygenase: AEB_P2623.
  3-Oxoadipate <=> 3-Oxoadipyl-CoA. Succinyl-CoA + 3-Oxoadipate <=> Succinate + 3-Oxoadipyl-CoA (R02990, EC 2.8.3.6). Catalysed by 3-oxoadipate CoA-transferase, alpha subunit: AEB_P0138; 3-oxoadipate CoA-transferase, beta subunit: AEB_P0137.
  Methanethiol <=> Dimethyl sulfide. S-Adenosyl-L-methionine + Methanethiol <=> S-Adenosyl-L-homocysteine + Dimethyl sulfide (R11546, EC 2.1.1.334). Catalysed by methanethiol S-methyltransferase: AEB_P2660.
  Thiosulfate <=> Sulfite. Thiosulfate + Cyanide ion <=> Sulfite + Thiocyanate (R01931, EC 2.8.1.1). Catalysed by thiosulfate/3-mercaptopyruvate sulfurtransferase: AEB_P3228.
  Parapyruvate <=> Pyruvate. Parapyruvate <=> 2 Pyruvate (R00008, EC 4.1.3.17). Catalysed by 4-hydroxy-4-methyl-2-oxoglutarate aldolase: AEB_P0247.
  D-Glucose 1-phosphate <=> UDP-glucose. UTP + D-Glucose 1-phosphate <=> Diphosphate + UDP-glucose (R00289, EC 2.7.7.9). Catalysed by UTP--glucose-1-phosphate uridylyltransferase: AEB_P0353.
  UDP-glucose <=> UDP-glucuronate. UDP-glucose + H2O + 2 NAD+ <=> UDP-glucuronate + 2 NADH + 2 H+ (R00286, EC 1.1.1.22). Catalysed by UDPglucose 6-dehydrogenase: AEB_P0069.
  4-Carboxy-4-hydroxy-2-oxoadipate <=> Pyruvate + Oxaloacetate. 4-Carboxy-4-hydroxy-2-oxoadipate <=> Oxaloacetate + Pyruvate (R00350, EC 4.1.3.17). Catalysed by 4-hydroxy-4-methyl-2-oxoglutarate aldolase: AEB_P0247.
  O-Phospho-L-serine <=> L-Serine. O-Phospho-L-serine + H2O <=> L-Serine + Orthophosphate (R00582, EC 3.1.3.3). Catalysed by phosphoserine phosphatase: AEB_P1861.
  (R)-Lactate <=> Pyruvate. (R)-Lactate + NAD+ <=> Pyruvate + NADH + H+ (R00704, EC 1.1.1.28). Catalysed by D-lactate dehydrogenase: AEB_P2663.
  Ethanol <=> Acetaldehyde. Ethanol + NAD+ <=> Acetaldehyde + NADH + H+ (R00754, EC 1.1.1.1). Catalysed by S-(hydroxymethyl)glutathione dehydrogenase / alcohol dehydrogenase: AEB_P0965; alcohol dehydrogenase, propanol-preferring: AEB_P2598; alcohol / (R,R)-butanediol / aldehyde dehydrogenase: AEB_P2683.
  D-Fructose 1-phosphate <=> Glycerone phosphate. D-Fructose 1-phosphate <=> Glycerone phosphate + D-Glyceraldehyde (R02568, EC 4.1.2.13). Catalysed by fructose-bisphosphate aldolase, class I: AEB_P1798, AEB_P2655.
  beta-D-Glucose <=> beta-D-Glucose 6-phosphate. ATP + beta-D-Glucose <=> ADP + beta-D-Glucose 6-phosphate (R01600, EC 2.7.1.2). Catalysed by glucokinase: AEB_P1249.
  alpha-D-Glucose <=> alpha-D-Glucose 6-phosphate. ATP + alpha-D-Glucose <=> ADP + alpha-D-Glucose 6-phosphate (R01786, EC 2.7.1.2). Catalysed by glucokinase: AEB_P1249.
  Pyridoxamine <=> Pyridoxal. Pyridoxamine + H2O + Oxygen <=> Pyridoxal + Ammonia + Hydrogen peroxide (R01710, EC 1.4.3.5). Catalysed by pyridoxamine 5'-phosphate oxidase: AEB_P0531.
  Pyridoxine <=> Pyridoxal. Pyridoxine + Oxygen <=> Pyridoxal + Hydrogen peroxide (R01711, EC 1.4.3.5). Catalysed by pyridoxamine 5'-phosphate oxidase: AEB_P0531.
  L-Homoserine <=> O-Phospho-L-homoserine. ATP + L-Homoserine <=> ADP + O-Phospho-L-homoserine (R01771, EC 2.7.1.39). Catalysed by homoserine kinase type II: AEB_P3295.
  O-Phospho-L-homoserine <=> L-Threonine. O-Phospho-L-homoserine + H2O <=> L-Threonine + Orthophosphate (R01466, EC 4.2.3.1). Catalysed by threonine synthase: AEB_P1407.
  L-Threonine <=> Glycine. L-Threonine <=> Glycine + Acetaldehyde (R00751, EC 4.1.2.48). Catalysed by threonine aldolase: AEB_P0495.
  L-Homoserine <=> L-Aspartate 4-semialdehyde. L-Homoserine + NAD+ <=> L-Aspartate 4-semialdehyde + NADH + H+ (R01773, EC 1.1.1.3). Catalysed by homoserine dehydrogenase: AEB_P0694.
  L-Homoserine <=> L-Aspartate 4-semialdehyde. L-Homoserine + NADP+ <=> L-Aspartate 4-semialdehyde + NADPH + H+ (R01775, EC 1.1.1.3). Catalysed by homoserine dehydrogenase: AEB_P0694.
  L-Homoserine <=> O-Succinyl-L-homoserine. Succinyl-CoA + L-Homoserine <=> CoA + O-Succinyl-L-homoserine (R01777, EC 2.3.1.46). Catalysed by homoserine O-acetyltransferase/O-succinyltransferase: AEB_P0952.
  Cyclohexanone <=> epsilon-Caprolactone. Cyclohexanone + Oxygen + NADPH + H+ <=> epsilon-Caprolactone + NADP+ + H2O (R02231, EC 1.14.13.22). Catalysed by cyclohexanone monooxygenase: AEB_P2457.
  N-Succinyl-LL-2,6-diaminoheptanedioate <=> LL-2,6-Diaminoheptanedioate. N-Succinyl-LL-2,6-diaminoheptanedioate + H2O <=> Succinate + LL-2,6-Diaminoheptanedioate (R02734, EC 3.5.1.18). Catalysed by succinyl-diaminopimelate desuccinylase: AEB_P0008.
  LL-2,6-Diaminoheptanedioate <=> meso-2,6-Diaminoheptanedioate (R02735, EC 5.1.1.7). Catalysed by diaminopimelate epimerase: AEB_P2745.
  meso-2,6-Diaminoheptanedioate <=> L-Lysine. meso-2,6-Diaminoheptanedioate <=> L-Lysine + CO2 (R00451, EC 4.1.1.20). Catalysed by diaminopimelate decarboxylase: AEB_P1390, AEB_P2102.
  Vanillate <=> 5-Carboxyvanillic acid. 5-Carboxyvanillic acid <=> Vanillate + CO2 (R09278). Catalysed by 5-carboxyvanillate decarboxylase: AEB_P0233, AEB_P0977, AEB_P1347, AEB_P2541.
  Vanillate <=> 3,4-Dihydroxybenzoate. Vanillate + Tetrahydrofolate <=> 3,4-Dihydroxybenzoate + 5-Methyltetrahydrofolate (R10136, EC 2.1.1.341). Catalysed by vanillate/3-O-methylgallate O-demethylase: AEB_P0223, AEB_P2703.
  D-Fructose <=> D-Fructose 1-phosphate. Protein N(pi)-phospho-L-histidine + D-Fructose <=> Protein histidine + D-Fructose 1-phosphate (R03232, EC 2.7.1.202). Catalysed by fructose PTS system EIIBC or EIIC component: AEB_P1117.
  2-Hydroxycyclohexan-1-one <=> 1-Oxa-2-oxo-3-hydroxycycloheptane. NADPH + 2-Hydroxycyclohexan-1-one + H+ + Oxygen <=> NADP+ + 1-Oxa-2-oxo-3-hydroxycycloheptane + H2O (R06622, EC 1.14.13.22). Catalysed by cyclohexanone monooxygenase: AEB_P2457.
  D-Allose 6-phosphate <=> D-Allulose 6-phosphate (R09030, EC 5.3.1.6). Catalysed by ribose 5-phosphate isomerase B: AEB_P1879.
  (2E)-5-Methylhexa-2,4-dienoyl-CoA <=> 3-Hydroxy-5-methylhex-4-enoyl-CoA. (2E)-5-Methylhexa-2,4-dienoyl-CoA + H2O <=> 3-Hydroxy-5-methylhex-4-enoyl-CoA (R08093, EC 4.2.1.17). Catalysed by enoyl-CoA hydratase: AEB_P0068, AEB_P2454.
  4-Hydroxyphenylglyoxylate <=> 4-Hydroxybenzaldehyde. 4-Hydroxyphenylglyoxylate <=> 4-Hydroxybenzaldehyde + CO2 (R02672, EC 4.1.1.7). Catalysed by benzoylformate decarboxylase: AEB_P0974.
  O-Phospho-L-serine <=> 3-Phosphonooxypyruvate. O-Phospho-L-serine + 2-Oxoglutarate <=> 3-Phosphonooxypyruvate + L-Glutamate (R04173, EC 2.6.1.52). Catalysed by phosphoserine aminotransferase: AEB_P1380.
  2,3,4,5-Tetrahydrodipicolinate <=> (2S,4S)-4-Hydroxy-2,3,4,5-tetrahydrodipicolinate. 2,3,4,5-Tetrahydrodipicolinate + NAD+ + H2O <=> (2S,4S)-4-Hydroxy-2,3,4,5-tetrahydrodipicolinate + NADH + H+ (R04198, EC 1.17.1.8). Catalysed by 4-hydroxy-tetrahydrodipicolinate reductase: AEB_P0005.
  2,3,4,5-Tetrahydrodipicolinate <=> (2S,4S)-4-Hydroxy-2,3,4,5-tetrahydrodipicolinate. 2,3,4,5-Tetrahydrodipicolinate + NADP+ + H2O <=> (2S,4S)-4-Hydroxy-2,3,4,5-tetrahydrodipicolinate + NADPH + H+ (R04199, EC 1.17.1.8). Catalysed by 4-hydroxy-tetrahydrodipicolinate reductase: AEB_P0005.
  3-Chloro-cis,cis-muconate <=> Protoanemonin. 3-Chloro-cis,cis-muconate <=> Protoanemonin + Hydrochloric acid + CO2 (R05390, EC 5.5.1.1). Catalysed by muconate cycloisomerase: AEB_P2440.
  Protoanemonin <=> cis-Acetylacrylate. Protoanemonin + H2O <=> cis-Acetylacrylate (R05510, EC 3.1.1.45). Catalysed by carboxymethylenebutenolidase: AEB_P0236, AEB_P0584.
  2-Hydroxy-2-hydropyrone-4,6-dicarboxylate <=> 2-Pyrone-4,6-dicarboxylate. 2-Hydroxy-2-hydropyrone-4,6-dicarboxylate + NAD+ <=> 2-Pyrone-4,6-dicarboxylate + NADH + H+ (R04278, EC 1.1.1.312). Catalysed by 2-hydroxy-4-carboxymuconate semialdehyde hemiacetal dehydrogenase: AEB_P0241.
  2-Pyrone-4,6-dicarboxylate <=> (1E)-4-Oxobut-1-ene-1,2,4-tricarboxylate. 2-Pyrone-4,6-dicarboxylate + H2O <=> (1E)-4-Oxobut-1-ene-1,2,4-tricarboxylate (R04277, EC 3.1.1.57). Catalysed by 2-pyrone-4,6-dicarboxylate lactonase: AEB_P0191.
  2-Hydroxy-2-hydropyrone-4,6-dicarboxylate <=> 2-Pyrone-4,6-dicarboxylate. 2-Hydroxy-2-hydropyrone-4,6-dicarboxylate + NADP+ <=> 2-Pyrone-4,6-dicarboxylate + NADPH + H+ (R04279, EC 1.1.1.312). Catalysed by 2-hydroxy-4-carboxymuconate semialdehyde hemiacetal dehydrogenase: AEB_P0241.
  2,3,4,5-Tetrahydrodipicolinate <=> N-Succinyl-2-L-amino-6-oxoheptanedioate. Succinyl-CoA + 2,3,4,5-Tetrahydrodipicolinate + H2O <=> CoA + N-Succinyl-2-L-amino-6-oxoheptanedioate (R04365, EC 2.3.1.117). Catalysed by 2,3,4,5-tetrahydropyridine-2,6-dicarboxylate N-succinyltransferase: AEB_P3464.
  N-Succinyl-LL-2,6-diaminoheptanedioate <=> N-Succinyl-2-L-amino-6-oxoheptanedioate. N-Succinyl-LL-2,6-diaminoheptanedioate + 2-Oxoglutarate <=> N-Succinyl-2-L-amino-6-oxoheptanedioate + L-Glutamate (R04475, EC 2.6.1.17). Catalysed by acetylornithine/N-succinyldiaminopimelate aminotransferase: AEB_P0715.
  4-Carboxy-4-hydroxy-2-oxoadipate <=> (1E,3E)-4-Hydroxybuta-1,3-diene-1,2,4-tricarboxylate. 4-Carboxy-4-hydroxy-2-oxoadipate <=> (1E)-4-Oxobut-1-ene-1,2,4-tricarboxylate + H2O (R04478, EC 4.2.1.83). Catalysed by 4-oxalmesaconate hydratase: AEB_P0245.
  (1E,3E)-4-Hydroxybuta-1,3-diene-1,2,4-tricarboxylate <=> (1E)-4-Oxobut-1-ene-1,2,4-tricarboxylate. (1E)-4-Oxobut-1-ene-1,2,4-tricarboxylate <=> (1E,3E)-4-Hydroxybuta-1,3-diene-1,2,4-tricarboxylate (R07839, EC 5.3.2.8). Catalysed by 4-oxalomesaconate tautomerase: AEB_P0248.
  cis-4-Carboxymethylenebut-2-en-4-olide <=> 2-Maleylacetate. cis-4-Carboxymethylenebut-2-en-4-olide + H2O <=> 2-Maleylacetate (R03893, EC 3.1.1.45). Catalysed by carboxymethylenebutenolidase: AEB_P0236, AEB_P0584.
  Chloroacetaldehyde <=> Chloroacetic acid. Chloroacetaldehyde + NAD+ + H2O <=> Chloroacetic acid + NADH + H+ (R05286, EC 1.2.1.3). Catalysed by aldehyde dehydrogenase (NAD+): AEB_P1072, AEB_P1873.
  Chloroacetic acid <=> Glycolate. Chloroacetic acid + H2O <=> Glycolate + Hydrochloric acid (R05287, EC 3.8.1.2). Catalysed by 2-haloacid dehalogenase: AEB_P0039.
  4-Methylmuconolactone <=> 3-Methyl-cis,cis-hexadienedioate (R05300, EC 5.5.1.1). Catalysed by muconate cycloisomerase: AEB_P2440.
  trans-3-Chloro-2-propene-1-ol <=> trans-3-Chloroallyl aldehyde. trans-3-Chloro-2-propene-1-ol + NAD+ <=> trans-3-Chloroallyl aldehyde + NADH + H+ (R05233, EC 1.1.1.1). Catalysed by S-(hydroxymethyl)glutathione dehydrogenase / alcohol dehydrogenase: AEB_P0965; alcohol dehydrogenase, propanol-preferring: AEB_P2598.
  trans-3-Chloroallyl aldehyde <=> trans-3-Chloroacrylic acid. trans-3-Chloroallyl aldehyde + H2O <=> trans-3-Chloroacrylic acid + 2 H+ (R05237, EC 1.2.1.3). Catalysed by aldehyde dehydrogenase (NAD+): AEB_P1072, AEB_P1873.
  cis-3-Chloro-2-propene-1-ol <=> cis-3-Chloroallyl aldehyde. cis-3-Chloro-2-propene-1-ol + NAD+ <=> cis-3-Chloroallyl aldehyde + NADH + H+ (R05234, EC 1.1.1.1). Catalysed by S-(hydroxymethyl)glutathione dehydrogenase / alcohol dehydrogenase: AEB_P0965; alcohol dehydrogenase, propanol-preferring: AEB_P2598.
  cis-3-Chloroallyl aldehyde <=> cis-3-Chloroacrylic acid. cis-3-Chloroallyl aldehyde + H2O <=> cis-3-Chloroacrylic acid + 2 H+ (R05238, EC 1.2.1.3). Catalysed by aldehyde dehydrogenase (NAD+): AEB_P1072, AEB_P1873.
  2,4-Dichlorophenoxyacetate <=> 2,4-Dichlorophenol. 2,4-Dichlorophenoxyacetate + 2-Oxoglutarate + Oxygen <=> 2,4-Dichlorophenol + Glyoxylate + Succinate + CO2 (R05419, EC 1.14.11.-). Catalysed by 2,4-dichlorophenoxyacetate dioxygenase: AEB_P1178.
  Phenylacetaldehyde <=> Phenylacetic acid. Phenylacetaldehyde + NAD+ + H2O <=> Phenylacetic acid + NADH + H+ (R02536, EC 1.2.1.39). Catalysed by phenylacetaldehyde dehydrogenase: AEB_P0230, AEB_P0931, AEB_P2410.
  Phenylpropanoate <=> cis-3-(Carboxy-ethyl)-3,5-cyclo-hexadiene-1,2-diol. Phenylpropanoate + Oxygen + NADH + H+ <=> cis-3-(Carboxy-ethyl)-3,5-cyclo-hexadiene-1,2-diol + NAD+ (R06782, EC 1.14.12.19). Catalysed by 3-phenylpropionate/trans-cinnamate dioxygenase ferredoxin reductase component: AEB_P0367.
  4-Chlorophenoxyacetate <=> 4-Chlorophenol. 4-Chlorophenoxyacetate + 2-Oxoglutarate + Oxygen <=> 4-Chlorophenol + Glyoxylate + Succinate + CO2 (R05493, EC 1.14.11.-). Catalysed by 2,4-dichlorophenoxyacetate dioxygenase: AEB_P1178.
  4-Chlorocatechol <=> 3-Chloro-cis,cis-muconate. 4-Chlorocatechol + Oxygen <=> 3-Chloro-cis,cis-muconate (R04258, EC 1.13.11.1). Catalysed by catechol 1,2-dioxygenase: AEB_P2438.
  cis-2-Chloro-4-carboxymethylenebut-2-en-1,4-olide <=> 2-Chloromaleylacetate. cis-2-Chloro-4-carboxymethylenebut-2-en-1,4-olide + H2O <=> 2-Chloromaleylacetate (R05511, EC 3.1.1.45). Catalysed by carboxymethylenebutenolidase: AEB_P0236, AEB_P0584.
  trans-4-Carboxymethylenebut-2-en-4-olide <=> 2-Maleylacetate. trans-4-Carboxymethylenebut-2-en-4-olide + H2O <=> 2-Maleylacetate (R06838, EC 3.1.1.45). Catalysed by carboxymethylenebutenolidase: AEB_P0236, AEB_P0584.
  Urea-1-carboxylate <=> CO2. Urea-1-carboxylate + H2O <=> 2 CO2 + 2 Ammonia (R00005, EC 3.5.1.54). Catalysed by allophanate hydrolase: AEB_P3083.
  2,5-Dichloro-carboxymethylenebut-2-en-4-olide <=> 2,5-Dichloro-4-oxohex-2-enedioate. 2,5-Dichloro-carboxymethylenebut-2-en-4-olide + H2O <=> 2,5-Dichloro-4-oxohex-2-enedioate (R06835, EC 3.1.1.45). Catalysed by carboxymethylenebutenolidase: AEB_P0236, AEB_P0584.
  4-Hydroxyphenacyl alcohol <=> 4-Hydroxybenzoate. 4-Hydroxyphenacyl alcohol + Oxygen <=> 4-Hydroxybenzoate + Formate (R01305, EC 1.13.11.41). Catalysed by 2,4'-dihydroxyacetophenone dioxygenase: AEB_P1219, AEB_P1220, AEB_P2427.
  1-Hydroxymethylnaphthalene <=> 1-Naphthaldehyde. 1-Hydroxymethylnaphthalene + NAD+ <=> 1-Naphthaldehyde + NADH + H+ (R06917, EC 1.1.1.1). Catalysed by S-(hydroxymethyl)glutathione dehydrogenase / alcohol dehydrogenase: AEB_P0965; alcohol dehydrogenase, propanol-preferring: AEB_P2598.
  (2-Naphthyl)methanol <=> 2-Naphthaldehyde. (2-Naphthyl)methanol + NAD+ <=> 2-Naphthaldehyde + NADH + H+ (R06927, EC 1.1.1.1). Catalysed by S-(hydroxymethyl)glutathione dehydrogenase / alcohol dehydrogenase: AEB_P0965; alcohol dehydrogenase, propanol-preferring: AEB_P2598.
  2-Phenylacetamide <=> Phenylacetic acid. 2-Phenylacetamide + H2O <=> Phenylacetic acid + Ammonia (R02540, EC 3.5.1.4). Catalysed by amidase: AEB_P0155.
  alpha-Oxo-benzeneacetic acid <=> Benzaldehyde. alpha-Oxo-benzeneacetic acid <=> Benzaldehyde + CO2 (R01764, EC 4.1.1.7). Catalysed by benzoylformate decarboxylase: AEB_P0974.
  Benzamide <=> Benzoate. Benzamide + H2O <=> Benzoate + Ammonia (R05590, EC 3.5.1.4). Catalysed by amidase: AEB_P0155.
  2-Fluorobenzoate <=> 2-Fluorocyclohexadiene-cis,cis-1,2-diol-1-carboxylate. 2-Fluorobenzoate + NADH + H+ + Oxygen <=> 2-Fluorocyclohexadiene-cis,cis-1,2-diol-1-carboxylate + NAD+ (R08100, EC 1.14.12.10). Catalysed by benzoate/toluate 1,2-dioxygenase subunit alpha: AEB_P2437; benzoate/toluate 1,2-dioxygenase subunit beta: AEB_P2436; benzoate/toluate 1,2-dioxygenase reductase component: AEB_P2435.
  2-Fluorobenzoate <=> 6-Fluorocyclohexadiene-cis,cis-1,2-diol-1-carboxylate. 2-Fluorobenzoate + NADH + H+ + Oxygen <=> 6-Fluorocyclohexadiene-cis,cis-1,2-diol-1-carboxylate + NAD+ (R08101, EC 1.14.12.10). Catalysed by benzoate/toluate 1,2-dioxygenase subunit alpha: AEB_P2437; benzoate/toluate 1,2-dioxygenase subunit beta: AEB_P2436; benzoate/toluate 1,2-dioxygenase reductase component: AEB_P2435.
  3-Fluorocatechol <=> 2-Fluoro-cis,cis-muconate. 3-Fluorocatechol + Oxygen <=> 2-Fluoro-cis,cis-muconate (R08114, EC 1.13.11.1). Catalysed by catechol 1,2-dioxygenase: AEB_P2438.
  5-Fluoromuconolactone <=> 2-Maleylacetate. 5-Fluoromuconolactone + H2O <=> 2-Maleylacetate + Hydrofluoric acid (R08120, EC 3.1.1.45). Catalysed by carboxymethylenebutenolidase: AEB_P0236, AEB_P0584.
  4-Fluorocatechol <=> 3-Fluoro-cis,cis-muconate. 4-Fluorocatechol + Oxygen <=> 3-Fluoro-cis,cis-muconate (R08115, EC 1.13.11.1). Catalysed by catechol 1,2-dioxygenase: AEB_P2438.
  3-Fluoro-cis,cis-muconate <=> 4-Fluoromuconolactone (R08116, EC 5.5.1.1). Catalysed by muconate cycloisomerase: AEB_P2440.
  4-Fluoromuconolactone <=> 2-Maleylacetate. 4-Fluoromuconolactone + H2O <=> 2-Maleylacetate + Hydrofluoric acid (R08121, EC 3.1.1.45). Catalysed by carboxymethylenebutenolidase: AEB_P0236, AEB_P0584.
  3-Fluorobenzoate <=> 3-Fluorocyclohexadiene-cis,cis-1,2-diol-1-carboxylate. 3-Fluorobenzoate + NADH + Oxygen + H+ <=> 3-Fluorocyclohexadiene-cis,cis-1,2-diol-1-carboxylate + NAD+ (R08108, EC 1.14.12.10). Catalysed by benzoate/toluate 1,2-dioxygenase subunit alpha: AEB_P2437; benzoate/toluate 1,2-dioxygenase subunit beta: AEB_P2436; benzoate/toluate 1,2-dioxygenase reductase component: AEB_P2435.
  3-Fluorocyclohexadiene-cis,cis-1,2-diol-1-carboxylate <=> 3-Fluorocatechol. 3-Fluorocyclohexadiene-cis,cis-1,2-diol-1-carboxylate + NAD+ <=> 3-Fluorocatechol + NADH + CO2 + H+ (R08111, EC 1.3.1.25). Catalysed by dihydroxycyclohexadiene carboxylate dehydrogenase: AEB_P2434.
  3-Fluorobenzoate <=> 5-Fluorocyclohexadiene-cis,cis-1,2-diol-1-carboxylate. 3-Fluorobenzoate + NADH + H+ + Oxygen <=> 5-Fluorocyclohexadiene-cis,cis-1,2-diol-1-carboxylate + NAD+ (R08109, EC 1.14.12.10). Catalysed by benzoate/toluate 1,2-dioxygenase subunit alpha: AEB_P2437; benzoate/toluate 1,2-dioxygenase subunit beta: AEB_P2436; benzoate/toluate 1,2-dioxygenase reductase component: AEB_P2435.
  5-Fluorocyclohexadiene-cis,cis-1,2-diol-1-carboxylate <=> 4-Fluorocatechol. 5-Fluorocyclohexadiene-cis,cis-1,2-diol-1-carboxylate + NAD+ <=> 4-Fluorocatechol + NADH + CO2 + H+ (R08112, EC 1.3.1.25). Catalysed by dihydroxycyclohexadiene carboxylate dehydrogenase: AEB_P2434.
  4-Fluorobenzoate <=> 4-Fluorocyclohexadiene-cis,cis-1,2-diol-1-carboxylate. 4-Fluorobenzoate + NADH + H+ + Oxygen <=> 4-Fluorocyclohexadiene-cis,cis-1,2-diol-1-carboxylate + NAD+ (R08110, EC 1.14.12.10). Catalysed by benzoate/toluate 1,2-dioxygenase subunit alpha: AEB_P2437; benzoate/toluate 1,2-dioxygenase subunit beta: AEB_P2436; benzoate/toluate 1,2-dioxygenase reductase component: AEB_P2435.
  4-Fluorocyclohexadiene-cis,cis-1,2-diol-1-carboxylate <=> 4-Fluorocatechol. 4-Fluorocyclohexadiene-cis,cis-1,2-diol-1-carboxylate + NAD+ <=> 4-Fluorocatechol + NADH + CO2 + H+ (R08113, EC 1.3.1.25). Catalysed by dihydroxycyclohexadiene carboxylate dehydrogenase: AEB_P2434.
  Tetrachlorocatechol <=> Tetrachloro-cis,cis-muconate. Tetrachlorocatechol + Oxygen <=> Tetrachloro-cis,cis-muconate (R09134, EC 1.13.11.1). Catalysed by catechol 1,2-dioxygenase: AEB_P2438.
  2,3,5-Trichlorodienelactone <=> 2,3,5-Trichloromaleylacetate. 2,3,5-Trichlorodienelactone + H2O <=> 2,3,5-Trichloromaleylacetate (R09136, EC 3.1.1.45). Catalysed by carboxymethylenebutenolidase: AEB_P0236, AEB_P0584.
  3-Chloro-2-methyldienelactone <=> 3-Chloro-2-methylmaleylacetate. 3-Chloro-2-methyldienelactone + H2O <=> 3-Chloro-2-methylmaleylacetate (R09220, EC 3.1.1.45). Catalysed by carboxymethylenebutenolidase: AEB_P0236, AEB_P0584.
  2-Chloro-5-methyl-cis-dienelactone <=> 2-Chloro-5-methylmaleylacetate. 2-Chloro-5-methyl-cis-dienelactone + H2O <=> 2-Chloro-5-methylmaleylacetate (R09222, EC 3.1.1.45). Catalysed by carboxymethylenebutenolidase: AEB_P0236, AEB_P0584.
  Syringic acid <=> 3-O-Methylgallate. Syringic acid + Tetrahydrofolate <=> 3-O-Methylgallate + 5-Methyltetrahydrofolate (R09270, EC 2.1.1.-). Catalysed by syringate O-demethylase: AEB_P0991.
  3-O-Methylgallate <=> 2-Pyrone-4,6-dicarboxylate. 3-O-Methylgallate + Oxygen <=> 2-Pyrone-4,6-dicarboxylate + Methanol (R04280, EC 1.13.11.8). Catalysed by protocatechuate 4,5-dioxygenase, alpha chain: AEB_P0243, AEB_P1350, AEB_P2997; protocatechuate 4,5-dioxygenase, beta chain: AEB_P0242, AEB_P1349, AEB_P2996.
  3-O-Methylgallate <=> Gallate. 3-O-Methylgallate + Tetrahydrofolate <=> Gallate + 5-Methyltetrahydrofolate (R09271, EC 2.1.1.341). Catalysed by vanillate/3-O-methylgallate O-demethylase: AEB_P0223, AEB_P2703.
  Gallate <=> (1E)-4-Oxobut-1-ene-1,2,4-tricarboxylate. Gallate + Oxygen <=> (1E)-4-Oxobut-1-ene-1,2,4-tricarboxylate (R09565, EC 1.13.11.57, 1.13.11.8). Catalysed by gallate dioxygenase: AEB_P3471; protocatechuate 4,5-dioxygenase, alpha chain: AEB_P0243, AEB_P1350, AEB_P2997; protocatechuate 4,5-dioxygenase, beta chain: AEB_P0242, AEB_P1349, AEB_P2996.
  3-O-Methylgallate <=> 4-Carboxy-2-hydroxy-6-methoxy-6-oxohexa-2,4-dienoate. 3-O-Methylgallate + Oxygen <=> 4-Carboxy-2-hydroxy-6-methoxy-6-oxohexa-2,4-dienoate (R09272, EC 1.13.11.8). Catalysed by protocatechuate 4,5-dioxygenase, alpha chain: AEB_P0243, AEB_P1350, AEB_P2997; protocatechuate 4,5-dioxygenase, beta chain: AEB_P0242, AEB_P1349, AEB_P2996.
  2,4-Dimethylphenol <=> 4-Hydroxy-3-methylbenzaldehyde. 2,4-Dimethylphenol + 4 Oxidized azurin + H2O <=> 4-Hydroxy-3-methylbenzaldehyde + 4 Reduced azurin + 4 H+ (R11194, EC 1.17.9.1). Catalysed by 4-cresol dehydrogenase (hydroxylating) flavoprotein subunit: AEB_P1065, AEB_P3396.
  Oxamate <=> Ammonia + Oxalate. Oxamate + H2O <=> Oxalate + Ammonia (R11617, EC 3.5.1.126). Catalysed by oxamate amidohydrolase: AEB_P2954.
  2-Aminoethylphosphonate <=> Phosphonoacetaldehyde. 2-Aminoethylphosphonate + Oxygen + H2O <=> Phosphonoacetaldehyde + Ammonia + Hydrogen peroxide (R13389, EC 1.5.3.27). Catalysed by 2-(methylaminoethyl)phosphonate oxidase: AEB_P1098.
  Guanidine <=> Carboxyguanidine. ATP + Guanidine + HCO3- <=> ADP + Orthophosphate + Carboxyguanidine (R13626, EC 6.3.4.26). Catalysed by urea/guanidine carboxylase: AEB_P3082.
  Carboxyguanidine <=> Urea-1-carboxylate. Carboxyguanidine + H2O <=> Urea-1-carboxylate + Ammonia (R13628, EC 3.5.1.140). Catalysed by carboxyguanidine deiminase: AEB_P3080; carboxyguanidine deiminase: AEB_P3081.

## Other genes on the map
  AEB_P3264: ferredoxin [K04755]
  AEB_P1354: p-hydroxycinnamoyl CoA hydratase/lyase [K18383; EC 4.1.2.61]

## Modules complete in this genome
  Ectoine biosynthesis, aspartate => ectoine (M00033)
  Pentose phosphate pathway, non-oxidative phase, fructose-6P => ribose-5P (M00007)
  Entner-Doudoroff pathway, glucose-6P => glyceraldehyde-3P + pyruvate (M00008)
  Benzoate degradation, benzoate => catechol / methylbenzoate => methylcatechol (M00551)
  Catechol ortho-cleavage, catechol => 3-oxoadipate (M00568)
  Phosphate acetyltransferase-acetate kinase pathway, acetyl-CoA => acetate (M00579)
  CAM (Crassulacean acid metabolism), dark (M00168)
  CAM (Crassulacean acid metabolism), light (M00169)
